pentacyclic triterpene biosynthesis in an organism or community that the file does not name
Subsystem of Prokaryote_Universal (emmamglass/reconstructor), a genome-scale metabolic model of an organism or community that the file does not name. It holds 4 reactions.
The model file names no subsystems; reactions are grouped by the subsystem or pathway that their identifiers have in BiGG, VMH, KEGG or MetaCyc, so a group may be only a fragment of its pathway.

- Squalene 2,3-oxide => (3S,6aS,6bR,8aR,12aR,12bS,14aR,14bS)-4,4,6b,8a,11,11,12b,14a-octamethyl-1,2,3,4,6,6a,6b,7,8,8a,9,10,11,12,12a,12b,13,14,14a,14b-icosahydropicen-3-ol in the cytosol. (3S)-2,3-epoxy-2,3-dihydrosqualene mutase (cyclizing, glutinol-forming) (EC 5.4.99.49), no gene assigned.
- Squalene 2,3-oxide => Friedelin in the cytosol. (3S)-2,3-epoxy-2,3-dihydrosqualene mutase (cyclizing, friedelin-forming) (EC 5.4.99.50), no gene assigned.
- Squalene 2,3-oxide => (3beta)-olean-13(18)-en-3-ol in the cytosol. (3S)-2,3-epoxy-2,3-dihydrosqualene mutase (cyclizing, delta-amyrin-forming) (EC 5.4.99.55), no gene assigned.
- Squalene 2,3-oxide => multiflorenol in the cytosol. RXN-12102 (EC 5.4.99.-), no gene assigned.